One subsystem of KBase model GCF_000024925.1, a genome-scale metabolic model of Sanguibacter keddieii DSM 10542: 16 reactions.
The model file names no subsystems; reactions are grouped by the subsystem or pathway that their identifiers have in BiGG, VMH, KEGG or MetaCyc, so a group may be only a fragment of its pathway.

- UDP-N-acetylglucosamine + H+ + HMA → UDP-3-O-(beta-hydroxymyristoyl)-N-acetylglucosamine + ACP in the cytosol. (R)-3-Hydroxytetradecanoly-[acyl-carrier-protein]:UDP-N-acetyl-glucosamine 3-O-(3-hydroxytetradecanoyl)transferase (EC 2.3.1.129), no gene assigned. KEGG R04567.
- H2O + UDP-3-O-(beta-hydroxymyristoyl)-N-acetylglucosamine → Acetate + UDP-3-O-(beta-hydroxymyristoyl)-D-glucosamine in the cytosol. UDP-3-O-[(3R)-3-hydroxymyristoyl]-N-acetylglucosamine amidohydrolase (EC 3.5.1.108), no gene assigned. KEGG R04587.
- UDP-3-O-(beta-hydroxymyristoyl)-D-glucosamine + HMA → UDP-2,3-bis(3-hydroxytetradecanoyl)glucosamine + ACP in the cytosol. (3R)-3-hydroxymyristoyl-[acyl-carrier protein]:UDP-3-O-[(3R)-3-hydroxymyristoyl]-alpha-D-glucosamine N-acetyltransferase (EC 2.3.1.191), no gene assigned. KEGG R04550.
- UDP-2,3-bis(3-hydroxytetradecanoyl)glucosamine + Lipid X → UDP + Lipid A disaccharide in the cytosol. UDP-2,3-bis(3-hydroxytetradecanoyl)glucosamine:2,3-bis-(3-hydroxytetradecanoyl)-alpha-D-glucosaminyl-1-phosphate 2,3-bis(3-hydroxytetradecanoyl)-glucosaminyltransferase (EC 2.4.1.182), no gene assigned. KEGG R04606.
- ATP + Lipid A disaccharide → ADP + H+ + Lipid IV(A) in the cytosol. ATP:2,3,2',3'-tetrakis(3-hydroxytetradecanoyl)-D-glucosaminyl-beta-D-1,6-glucosaminyl-alpha-phosphate 4-O'-phosphotransferase (EC 2.7.1.130), no gene assigned. KEGG R04657.
- CMP-KDO + Lipid IV(A) → CMP + H+ + KDO-lipid IV(A) in the cytosol. CMP-3-deoxy-D-manno-oct-2-ulosonate:lipid IVA 3-deoxy-D-manno-oct-2-ulosonate transferase (EC 2.4.99.12), no gene assigned. KEGG R04658.
- CMP-KDO + KDO-lipid IV(A) → CMP + H+ + kdo2-lipid iva in the cytosol. CMP-3-deoxy-D-manno-oct-2-ulosonate:(KDO)-lipid IVA 3-deoxy-D-manno-oct-2-ulosonate transferase (EC 2.4.99.13), no gene assigned. KEGG R06285.
- kdo2-lipid iva + Dodecanoyl-ACP → Lauroyl-KDO2-lipid IV(A) + ACP in the cytosol. Endotoxin Synthesis (lauroyl transferase) (EC 2.3.1.-, 2.3.1.241), no gene assigned. KEGG R05146.
- Lauroyl-KDO2-lipid IV(A) + Myristoyl-ACP → kdo2-lipid a + ACP in the cytosol. Endotoxin Synthesis (myristoyl transferase) (EC 2.3.1.-), no gene assigned. KEGG R05075.
- H2O + UDP-2,3-bis(3-hydroxytetradecanoyl)glucosamine → 2 H+ + UMP + Lipid X in the cytosol. UDP-2,3-bis[(3R)-3-hydroxymyristoyl]-alpha-D-glucosamine 2,3-bis[(3R)-3-hydroxymyristoyl]-beta-D-glucosaminyl 1-phosphate phosphohydrolase (EC 3.6.1.54), no gene assigned. KEGG R04549.
- Sedoheptulose7-phosphate → D-Glycero-D-manno-heptose7-phosphate in the cytosol. D-glycero-beta-D-manno-heptose-7-phosphate aldose-ketose-isomerase (EC 5.3.1.28), no gene assigned. KEGG R09768.
- ATP + D-Glycero-D-manno-heptose7-phosphate → ADP + H+ + D-Glycero-D-manno-heptose1-7-bisphosphate in the cytosol. ATP:D-glycero-beta-D-manno-heptose 7-phosphate 1-phosphotransferase (EC 2.7.1.167), no gene assigned. KEGG R05646.
- H2O + D-Glycero-D-manno-heptose1-7-bisphosphate → Phosphate + D-Glycero-D-manno-heptose1-phosphate in the cytosol. D-glycero-beta-D-manno-heptose 1,7-bisphosphate 7-phosphohydrolase (EC 3.1.3.82), no gene assigned. KEGG R05647.
- ATP + D-Glycero-D-manno-heptose1-phosphate → PPi + ADP-D-glycero-D-manno-heptose in the cytosol. ATP:D-glycero-beta-D-manno-heptose 1-phosphate adenylyltransferase (EC 2.7.7.70), no gene assigned. KEGG R05644.
- ADP-D-glycero-D-manno-heptose → ADP-L-glycero-D-manno-heptose in the cytosol. ADP-D-glycero-D-manno-heptose 6-epimerase (EC 5.1.3.20), no gene assigned. KEGG R05176.
- CTP + KDO → PPi + H+ + CMP-KDO in the cytosol. CTP:3-deoxy-D-manno-octulosonate cytidylyltransferase (EC 2.7.7.38), no gene assigned. KEGG R03351.

Subsystem: Lipopolysaccharide biosynthesis